One subsystem of Path2Models BMID000000142053, a genome-scale metabolic model of Edwardsiella tarda (strain FL6-60): 24 reactions and 57 genes.
The model assigns no subsystems; reactions are grouped by the KEGG pathway of their KEGG reaction, so a group may be only a fragment of its pathway. Arrows are two-way because the pipeline did not curate directions.

- ADP + phosphate + succinyl-CoA(5-) ⇌ CoA + succinate(2-) + ATP in the intracellular. Succinate:CoA ligase (ADP-forming) (EC 6.2.1.4, 6.2.1.5), encoded by ETAF_2322 or ETAF_2323.
- H(+) + succinate(2-) + FAD ⇌ H(+) + FADH2 + fumarate(2-) in the intracellular. Succinate:(acceptor) oxidoreductase (EC 1.3.5.1, 1.3.99.1), encoded by ETAF_0289 or ETAF_0290 or ETAF_0291 or ETAF_0292 or ETAF_2326 or ETAF_2327 or ETAF_2328 or ETAF_2329.
- H2O + fumarate(2-) ⇌ (S)-malate in the intracellular. (S)-malate hydro-lyase (fumarate-forming) (EC 4.2.1.2), encoded by ETAF_1545 or ETAF_1912.
- H(+) + NADH(2-) + oxaloacetate ⇌ NAD(+) + (S)-malate in the intracellular. (S)-malate:NAD+ oxidoreductase (EC 1.1.1.299, 1.1.1.37, 1.1.1.38), encoded by ETAF_0341.
- succinyl-CoA(5-) + (S)-malate ⇌ (S)-malyl-CoA + succinate(2-) in the intracellular. succinyl-CoA:malate CoA-transferase (EC 2.8.3.-), encoded by ETAF_2322 or ETAF_2323.
- H(+) + NADH(2-) + (6R)-5,10-methylenetetrahydrofolate ⇌ 5-methyltetrahydrofolate(2-) + NAD(+) in the intracellular. 5-methyltetrahydrofolate:NAD+ oxidoreductase (EC 1.5.1.20), encoded by ETAF_3147.
- H2O + cis-aconitate(3-) ⇌ isocitrate(3-) in the intracellular. isocitrate hydro-lyase (cis-aconitate-forming) (EC 4.2.1.3), encoded by ETAF_0608.
- CO(2) + 2-oxoglutarate + NADPH ⇌ NADP(+) + isocitrate(3-) in the intracellular. Isocitrate:NADP+ oxidoreductase (decarboxylating) (EC 1.1.1.42), encoded by ETAF_1849.
- H(+) + 3-oxopropanoate + NADPH ⇌ NADP(+) + 3-hydroxypropanoate in the intracellular. 3-hydroxypropionate:NADP+ oxidoreductase (EC 1.1.1.-, 1.1.1.298), encoded by ETAF_1559.
- (6R)-5,10-methylenetetrahydrofolate + NADP(+) ⇌ (6R)-5,10-methenyltetrahydrofolate + NADPH in the intracellular. 5,10-methylenetetrahydrofolate:NADP+ oxidoreductase (EC 1.5.1.5), encoded by ETAF_2428.
- H2O + (6R)-5,10-methenyltetrahydrofolate ⇌ H(+) + 10-formyltetrahydrofolate(2-) in the intracellular. 5,10-Methenyltetrahydrofolate 5-hydrolase (decyclizing) (EC 3.5.4.9, 6.3.4.3), encoded by ETAF_2428.
- ATP + formate + (6S)-5,6,7,8-tetrahydrofolate ⇌ 10-formyltetrahydrofolate(2-) + ADP + phosphate in the intracellular. Formate:tetrahydrofolate ligase (ADP-forming) (EC 3.5.4.9, 6.3.4.3), encoded by ETAF_1539 or ETAF_0159 or ETAF_1012 or ETAF_1658.
- formate + NADP(+) ⇌ CO(2) + NADPH in the intracellular. formate:NADP+ oxidoreductase (EC 1.2.1.2, 1.2.1.43), encoded by ETAF_2635 or ETAF_3025 or ETAF_3026 or ETAF_3027 or ETAF_3337 or ETAF_3338.
- H(+) + oxaloacetate + phosphate ⇌ CO(2) + H2O + phosphoenolpyruvate in the intracellular. phosphate:oxaloacetate carboxy-lyase (adding phosphate;phosphoenolpyruvate-forming) (EC 4.1.1.31), encoded by ETAF_3146 or ETAF_2967.
- H(+) + CO(2) + reduced ferredoxin + acetyl-CoA(4-) ⇌ CoA + oxidized ferredoxin + pyruvate in the intracellular. pyruvate:ferredoxin 2-oxidoreductase (CoA-acetylating) (EC 1.2.7.-, 1.2.7.1), encoded by ETAF_0403 or ETAF_0604 or ETAF_0605 or ETAF_0606 or ETAF_0837 or ETAF_0850 or ETAF_1974 or ETAF_3140 or ETAF_1607 or ETAF_2248.
- 2 H(+) + CO(2) + 2 reduced ferredoxin + succinyl-CoA(5-) ⇌ CoA + 2 oxidized ferredoxin + 2-oxoglutarate in the intracellular. 2-oxoglutarate:ferredoxin oxidoreductase (decarboxylating) (EC 1.2.7.3), encoded by ETAF_0606 or ETAF_2324 or ETAF_2325 or ETAF_3140.
- H2O + pyruvate + ATP ⇌ 2 H(+) + AMP + phosphoenolpyruvate + phosphate in the intracellular. ATP:pyruvate,water phosphotransferase (EC 2.7.9.2), encoded by ETAF_1617 or ETAF_1342 or ETAF_1669.
- H2O + cis-aconitate(3-) ⇌ citrate in the intracellular. citrate hydro-lyase (cis-aconitate-forming) (EC 4.2.1.3, 4.2.1.4), encoded by ETAF_0608.
- CoA + citrate + ATP ⇌ acetyl-CoA(4-) + oxaloacetate + ADP + phosphate in the intracellular. acetyl-CoA:oxaloacetate C-acetyltransferase [(pro-S)-carboxymethyl-forming, ADP-phosphorylating] (EC 2.3.3.8, 4.1.3.6), encoded by ETAF_2330 or ETAF_0194 or ETAF_0195 or ETAF_0196.
- diphosphate(3-) + AMP + acetyl-CoA(4-) ⇌ CoA + acetate + ATP in the intracellular. Acetate:CoA ligase (AMP-forming) (EC 6.2.1.1), encoded by ETAF_0161.
- acetyl phosphate(2-) + ADP ⇌ acetate + ATP in the intracellular. ATP:acetate phosphotransferase (EC 2.7.2.1, 2.7.2.15), encoded by ETAF_2168.
- CoA + acetoacetyl-CoA(4-) ⇌ 2 acetyl-CoA(4-) in the intracellular. Acetyl-CoA:acetyl-CoA C-acetyltransferase (EC 2.3.1.16, 2.3.1.9), encoded by ETAF_1823.
- CoA + acetyl phosphate(2-) ⇌ acetyl-CoA(4-) + phosphate in the intracellular. acetyl-CoA:phosphate acetyltransferase (EC 2.3.1.8), encoded by ETAF_2169.
- H(+) + malonyl-CoA(5-) + ADP + phosphate ⇌ acetyl-CoA(4-) + ATP + bicarbonate in the intracellular. Acetyl-CoA:carbon-dioxide ligase (ADP-forming) (EC 6.4.1.2), encoded by ETAF_0695 or ETAF_2183 or ETAF_2839 or ETAF_2840.

Genes: ETAF_0161, ETAF_2322, ETAF_2323, ETAF_1545, ETAF_1912, ETAF_0608, ETAF_0341, ETAF_1823, ETAF_1559, ETAF_2169, ETAF_2168, ETAF_1849, ETAF_3146, ETAF_2967, ETAF_1617, ETAF_1342, ETAF_1669, ETAF_0695, ETAF_2183, ETAF_2839, ETAF_2840, ETAF_0289, ETAF_0290, ETAF_0291, ETAF_0292, ETAF_2326, ETAF_2327, ETAF_2328, ETAF_2329, ETAF_3147, ETAF_2428, ETAF_1539, ETAF_0159, ETAF_1012, ETAF_1658, ETAF_0403, ETAF_0604, ETAF_0605, ETAF_0606, ETAF_0837, ETAF_0850, ETAF_1974, ETAF_3140, ETAF_1607, ETAF_2248, ETAF_2330, ETAF_0194, ETAF_0195, ETAF_0196, ETAF_2324, ETAF_2325, ETAF_2635, ETAF_3025, ETAF_3026, ETAF_3027, ETAF_3337, ETAF_3338

Subsystem: Carbon fixation pathways in prokaryotes